L-valine biosynthesis in Turicimonas muris
Subsystem of YL45 (AGStecher/OMM12-Resource), a genome-scale metabolic model of Turicimonas muris. It holds 21 reactions and 5 genes.

reaction | equation | compartment | EC | gene rule | PMID
rxn00806_c0: L-Leucine:2-oxoglutarate aminotransferase | 2-Oxoglutarate + L-Leucine ⇌ L-Glutamate + 4MOP | cytosol | 2.6.1.42 | QQQ97369_1 | -
rxn00903_c0: L-Valine:2-oxoglutarate aminotransferase | 2-Oxoglutarate + L-Valine ⇌ L-Glutamate + 3-Methyl-2-oxobutanoate | cytosol | 2.6.1.42 | QQQ97369_1 | -
rxn01575_c0: L-Isoleucine:2-oxoglutarate aminotransferase | 2-Oxoglutarate + L-Isoleucine ⇌ L-Glutamate + 3MOP | cytosol | 2.6.1.42 | QQQ97369_1 | -
rxn15466_c0: (R)-2,3-Dihydroxy-3-methylbutanoate:NADP+ oxidoreductase (isomerizing) | NADP + (2R)-2,3-dihydroxy-3-methylbutanoate ⇌ H+ + NADPH + (2S)-2-hydroxy-2-methyl-3-oxobutanoate | cytosol | 1.1.1.86, 1.1.1.89 | QQQ97120_1 | -
rxn15491_c0: (S)-2-Acetolactate pyruvate-lyase (carboxylating) | TPP + (2S)-2-hydroxy-2-methyl-3-oxobutanoate ⇌ Pyruvate + 2-Hydroxyethyl-ThPP | cytosol | 2.2.1.6, 4.1.3.18 | QQQ97121_1 and QQQ97122_1 | -
rxn00003_c0: pyruvate:pyruvate acetaldehydetransferase (decarboxylating) | H+ + 2 Pyruvate → CO2 + ALCTT | cytosol | 2.2.1.6, 4.1.3.18 | QQQ97121_1 and QQQ97122_1 | -
rxn02185_c0: 2-Acetolactate pyruvate-lyase (carboxylating) | ALCTT + TPP ⇌ Pyruvate + 2-Hydroxyethyl-ThPP | cytosol | 2.2.1.6, 4.1.3.18 | QQQ97121_1 and QQQ97122_1 | -
rxn00011_c0: pyruvate:thiamin diphosphate acetaldehydetransferase (decarboxylating) | H+ + Pyruvate + TPP → CO2 + 2-Hydroxyethyl-ThPP | cytosol | 2.2.1.6, 4.1.3.18 | QQQ97121_1 and QQQ97122_1 | -
rxn03194_c0: (S)-2-Aceto-2-hydroxybutanoate pyruvate-lyase (carboxylating) | 2-Hydroxyethyl-ThPP + 2-Oxobutyrate ⇌ TPP + 2-Aceto-2-hydroxybutanoate | cytosol | 2.2.1.6, 4.1.3.18 | QQQ97121_1 and QQQ97122_1 | -
rxn03436_c0: (S)-2-Aceto-2-hydroxybutanoate:NADP+ oxidoreductase (isomerizing) | 2-Aceto-2-hydroxybutanoate ⇌ (R)-3-Hydroxy-3-methyl-2-oxopentanoate | cytosol | 1.1.1.86, 1.1.1.89 | QQQ97120_1 | -
rxn03435_c0: (R)-2,3-Dihydroxy-3-methylpentanoate:NADP+ oxidoreductase (isomerizing) | NADP + 2,3-Dihydroxy-3-methylvalerate ⇌ H+ + NADPH + (R)-3-Hydroxy-3-methyl-2-oxopentanoate | cytosol | 1.1.1.86, 1.1.1.89 | QQQ97120_1 | -
rxn08764_c0: ketol-acid reductoisomerase (2-Acetolactate) | H+ + NADPH + 2-Aceto-2-hydroxybutanoate ⇌ NADP + 2,3-Dihydroxy-3-methylvalerate | cytosol | 1.1.1.86, 1.1.1.89 | QQQ97120_1 | -
rxn03437_c0: (R)-2,3-Dihydroxy-3-methylpentanoate hydro-lyase | 2,3-Dihydroxy-3-methylvalerate → H2O + 3MOP | cytosol | 4.2.1.9 | QQQ96885_1 | -
rxn09889_c0: dihydroxy-acid dehydratase (2,3-dihydroxy-3-methylpentanoate) | 2,3-Dihydroxy-3-methylvalerate → H2O + (R)-2-Oxo-3-methylpentanoate | cytosol | 4.2.1.9 | QQQ96885_1 | -
rxn08043_c0: pyruvate:2-oxobutanoate acetaldehydetransferase (decarboxylating) | H+ + Pyruvate + 2-Oxobutyrate → CO2 + 2-Aceto-2-hydroxybutanoate | cytosol | 2.2.1.6, 4.1.3.18 | QQQ97121_1 and QQQ97122_1 | -
rxn15021_c0: pyruvate:pyruvate acetaldehydetransferase (decarboxylating) | H+ + 2 Pyruvate → CO2 + (2S)-2-hydroxy-2-methyl-3-oxobutanoate | cytosol | 2.2.1.6, 4.1.3.18 | QQQ97121_1 and QQQ97122_1 | -
rxn15511_c0: (S)-2-Acetolactate methylmutase | (2S)-2-hydroxy-2-methyl-3-oxobutanoate ⇌ 2-Oxo-3-hydroxyisovalerate | cytosol | 1.1.1.86, 1.1.1.89 | QQQ97120_1 | -
rxn03068_c0: (R)-2,3-Dihydroxy-3-methylbutanoate:NADP+ oxidoreductase (isomerizing) | NADP + 2,3-Dihydroxy-isovalerate ⇌ H+ + NADPH + 2-Oxo-3-hydroxyisovalerate | cytosol | 1.1.1.86, 1.1.1.89 | QQQ97120_1 | -
rxn02186_c0: 2,3-Dihydroxy-3-methylbutanoate:NADP+ oxidoreductase (isomerizing) | H+ + ALCTT + NADPH → NADP + 2,3-Dihydroxy-isovalerate | cytosol | 1.1.1.86, 1.1.1.89 | QQQ97120_1 | -
rxn00898_c0: 2,3-Dihydroxy-3-methylbutanoate hydro-lyase | 2,3-Dihydroxy-isovalerate → H2O + 3-Methyl-2-oxobutanoate | cytosol | 4.2.1.9 | QQQ96885_1 | -
rxn15467_c0: (R)-2,3-Dihydroxy-3-methylbutanoate hydro-lyase | (2R)-2,3-dihydroxy-3-methylbutanoate → H2O + 3-Methyl-2-oxobutanoate | cytosol | 4.2.1.9 | QQQ96885_1 | -

Genes: QQQ97121_1, QQQ97122_1, QQQ97369_1, QQQ96885_1, QQQ97120_1